Cholesterol biosynthesis 2 in Homo sapiens
Subsystem of blankName (saracardoso/Metabolic_Models), a genome-scale metabolic model of Homo sapiens. It holds 4 reactions and 3 genes.

reaction | equation | compartment | EC | gene rule | PMID
MAR01533 | 5alpha-cholesta-7,24-dien-3beta-ol + H+ + NADPH => lathosterol + NADP+ | cytosol | 1.3.1.72 | DHCR24 | 7946524 Closed in the default model.
MAR01557 | H+ + lathosterol + NADH + O2 => 2 H2O + NAD+ + provitamin D3 | cytosol | 1.14.21.6 | SC5D | 11731337, 7946524
MAR01565 | H+ + NADPH + provitamin D3 => cholesterol + NADP+ | cytosol | 1.3.1.21 | DHCR7 | 15670717, 7946524, 9465114
MAR01558 | H+ + lathosterol + NADPH + O2 => 2 H2O + NADP+ + provitamin D3 | cytosol | 1.14.21.6 | SC5D | 11731337, 7946524